cutin biosynthesis in an organism or community that the file does not name
Subsystem of agita_genomic (mishakula-group/Dechloromonas_agitata_GSM), a genome-scale metabolic model of an organism or community that the file does not name. It holds 28 reactions and 2 genes.

reaction | equation | compartment | EC | gene rule | PMID
rxn11711_c0: Oleoyl-CoA hydrolase | H2O-c0 + Oleoyl-CoA-c0 => H+-c0 + CoA-c0 + Oleate-c0 | cytosol | 3.1.2.2 | - | -
rxn00873_c0: Butanoate:CoA ligase (AMP-forming) | ATP-c0 + CoA-c0 + Butyrate => PPi-c0 + H+-c0 + AMP-c0 + Butyryl-CoA-c0 | cytosol | 6.2.1.3 | NZ_KI912532_1_2278586_2280244 or NZ_KI912532_1_615450_613840 | -
rxn10019_c0: fatty-acid--CoA ligase (Iso-C16:1) | ATP-c0 + CoA-c0 + Fatty acid (Iso-C16-c0 <=> PPi-c0 + H+-c0 + AMP-c0 + Iso-C16:1 CoA | cytosol | 6.2.1.3 | NZ_KI912532_1_2278586_2280244 or NZ_KI912532_1_615450_613840 | -
rxn10020_c0: fatty-acid--CoA ligase (anteiso-C17:1) | ATP-c0 + CoA-c0 + Fatty acid (Anteiso-C17-c0 <=> PPi-c0 + H+-c0 + AMP-c0 + Anteiso-C17:1 CoA | cytosol | 6.2.1.3 | NZ_KI912532_1_2278586_2280244 or NZ_KI912532_1_615450_613840 | -
rxn10021_c0: fatty-acid--CoA ligase (Iso-C17:1) | ATP-c0 + CoA-c0 + Fatty acid (Iso-C17-c0 <=> PPi-c0 + H+-c0 + AMP-c0 + Iso-C17:1 CoA | cytosol | 6.2.1.3 | NZ_KI912532_1_2278586_2280244 or NZ_KI912532_1_615450_613840 | -
FACOAL160: Palmitate:CoA ligase (AMP-forming) | ATP-c0 + CoA-c0 + Palmitate-c0 => PPi-c0 + H+-c0 + AMP-c0 + Palmitoyl-CoA-c0 | cytosol | 6.2.1.3 | NZ_KI912532_1_2278586_2280244 or NZ_KI912532_1_615450_613840 | -
FACOAE160: Palmitoyl-CoA hydrolase | H2O-c0 + Palmitoyl-CoA-c0 => H+-c0 + CoA-c0 + Palmitate-c0 | cytosol | 3.1.2.2 | - | -
rxn05251_c0: FACOAL170(anteiso) | ATP-c0 + CoA-c0 + fa12 => PPi-c0 + AMP-c0 + fa12coa | cytosol | 6.2.1.3 | NZ_KI912532_1_2278586_2280244 or NZ_KI912532_1_615450_613840 | -
rxn05252_c0: FACOAL170(ISO) | ATP-c0 + CoA-c0 + fa11 => PPi-c0 + AMP-c0 + fa11coa | cytosol | 6.2.1.3 | NZ_KI912532_1_2278586_2280244 or NZ_KI912532_1_615450_613840 | -
rxn05736_c0: acyl-coenzyme A ligase | ATP-c0 + CoA-c0 + Myristic acid => PPi-c0 + H+-c0 + AMP-c0 + Myristoyl-CoA-c0 | cytosol | 6.2.1.3 | NZ_KI912532_1_2278586_2280244 or NZ_KI912532_1_615450_613840 | -
rxn08441_c0: myristoyl-CoA hydrolase | H2O-c0 + Myristoyl-CoA-c0 => H+-c0 + CoA-c0 + Myristic acid | cytosol | 3.1.2.2 | - | -
rxn08448_c0: fatty-acid-CoA ligase (decanoate transport via vectoral Co-A coupling) | ATP-c0 [cytosol] + CoA-c0 [cytosol] + H+-e0 [extracellular] + Decanoate [extracellular] => PPi-c0 [cytosol] + 2 H+-c0 [cytosol] + AMP-c0 [cytosol] + Decanoyl-CoA-c0 [cytosol] | several | 6.2.1.3 | NZ_KI912532_1_2278586_2280244 or NZ_KI912532_1_615450_613840 | -
rxn08439_c0: decanoyl-CoA hydrolase | H2O-c0 + Decanoyl-CoA-c0 => H+-c0 + CoA-c0 + Decanoate | cytosol | 3.1.2.2 | - | -
rxn08449_c0: fatty-acid-CoA ligase (dodecanoate transport via vectoral Co-A coupling) | ATP-c0 [cytosol] + CoA-c0 [cytosol] + H+-e0 [extracellular] + ddca [extracellular] => PPi-c0 [cytosol] + 2 H+-c0 [cytosol] + AMP-c0 [cytosol] + Lauroyl-CoA-c0 [cytosol] | several | 6.2.1.3 | NZ_KI912532_1_2278586_2280244 or NZ_KI912532_1_615450_613840 | -
rxn08440_c0: lauroyl-CoA hydrolase | H2O-c0 + Lauroyl-CoA-c0 => H+-c0 + CoA-c0 + ddca | cytosol | 3.1.2.2 | - | -
rxn08450_c0: fatty-acid-CoA ligase (tetradecanoate transport via vectoral Co-A coupling) | ATP-c0 [cytosol] + CoA-c0 [cytosol] + H+-e0 [extracellular] + Myristic acid [extracellular] => PPi-c0 [cytosol] + 2 H+-c0 [cytosol] + AMP-c0 [cytosol] + Myristoyl-CoA-c0 [cytosol] | several | 6.2.1.3 | NZ_KI912532_1_2278586_2280244 or NZ_KI912532_1_615450_613840 | -
rxn08451_c0: fatty-acid-CoA ligase (tetradecenoate transport via vectoral Co-A coupling) | ATP-c0 [cytosol] + CoA-c0 [cytosol] + H+-e0 [extracellular] + tetradecenoate [extracellular] => PPi-c0 [cytosol] + H+-c0 [cytosol] + AMP-c0 [cytosol] + Tetradecenoyl-CoA [cytosol] | several | 6.2.1.3 | NZ_KI912532_1_2278586_2280244 or NZ_KI912532_1_615450_613840 | -
rxn08452_c0: fatty-acid-CoA ligase (hexadecanoate transport via vectoral Co-A coupling) | ATP-c0 [cytosol] + CoA-c0 [cytosol] + H+-e0 [extracellular] + Palmitate-e0 [extracellular] => PPi-c0 [cytosol] + 2 H+-c0 [cytosol] + AMP-c0 [cytosol] + Palmitoyl-CoA-c0 [cytosol] | several | 6.2.1.3 | NZ_KI912532_1_2278586_2280244 or NZ_KI912532_1_615450_613840 | -
rxn08453_c0: fatty-acid-CoA ligase (hexadecenoate transport via vectoral Co-A coupling) | ATP-c0 [cytosol] + CoA-c0 [cytosol] + H+-e0 [extracellular] + hexadecenoate [extracellular] => PPi-c0 [cytosol] + H+-c0 [cytosol] + AMP-c0 [cytosol] + Hexadecenoyl-CoA [cytosol] | several | 6.2.1.3 | NZ_KI912532_1_2278586_2280244 or NZ_KI912532_1_615450_613840 | -
rxn08454_c0: fatty-acid-CoA ligase (octadecanoate transport via vectoral Co-A coupling) | ATP-c0 [cytosol] + CoA-c0 [cytosol] + H+-e0 [extracellular] + ocdca-e0 [extracellular] => PPi-c0 [cytosol] + 2 H+-c0 [cytosol] + AMP-c0 [cytosol] + strcoa-c0 [cytosol] | several | 6.2.1.3 | NZ_KI912532_1_2278586_2280244 or NZ_KI912532_1_615450_613840 | -
FACOAE180: Stearoyl-CoA hydrolase | H2O-c0 + strcoa-c0 => H+-c0 + CoA-c0 + ocdca-c0 | cytosol | 3.1.2.2 | - | -
rxn08455_c0: fatty-acid-CoA ligase (octadecenoate transport via vectoral Co-A coupling) | ATP-c0 [cytosol] + CoA-c0 [cytosol] + H+-e0 [extracellular] + octadecenoate [extracellular] => PPi-c0 [cytosol] + H+-c0 [cytosol] + AMP-c0 [cytosol] + Octadecenoyl-CoA [cytosol] | several | 6.2.1.3 | NZ_KI912532_1_2278586_2280244 or NZ_KI912532_1_615450_613840 | -
rxn08456_c0: fatty-acid-CoA ligase (hexanoate transport via vectoral Co-A coupling) | ATP-c0 [cytosol] + CoA-c0 [cytosol] + H+-e0 [extracellular] + Hexanoate-e0 [extracellular] => PPi-c0 [cytosol] + 2 H+-c0 [cytosol] + AMP-c0 [cytosol] + Hexanoyl-CoA [cytosol] | several | 6.2.1.3 | NZ_KI912532_1_2278586_2280244 or NZ_KI912532_1_615450_613840 | -
rxn08457_c0: fatty-acid-CoA ligase (octanoate transport via vectoral Co-A coupling) | ATP-c0 [cytosol] + CoA-c0 [cytosol] + H+-e0 [extracellular] + octanoate-e0 [extracellular] => PPi-c0 [cytosol] + 2 H+-c0 [cytosol] + AMP-c0 [cytosol] + Octanoyl-CoA-c0 [cytosol] | several | 6.2.1.3 | NZ_KI912532_1_2278586_2280244 or NZ_KI912532_1_615450_613840 | -
FACOAL80: octanoyl-CoA ligase | ATP-c0 + CoA-c0 + octanoate-c0 => PPi-c0 + H+-c0 + AMP-c0 + Octanoyl-CoA-c0 | cytosol | 6.2.1.3 | NZ_KI912532_1_2278586_2280244 or NZ_KI912532_1_615450_613840 | -
FACOAL180: acyl-coenzyme A ligase | ATP-c0 + CoA-c0 + ocdca-c0 => PPi-c0 + H+-c0 + AMP-c0 + strcoa-c0 | cytosol | 6.2.1.3 | NZ_KI912532_1_2278586_2280244 or NZ_KI912532_1_615450_613840 | -
rxn09452_c0: acyl-coenzyme A ligase | ATP-c0 + CoA-c0 + ddca => PPi-c0 + H+-c0 + AMP-c0 + Lauroyl-CoA-c0 | cytosol | 6.2.1.3 | NZ_KI912532_1_2278586_2280244 or NZ_KI912532_1_615450_613840 | -
rxn09453_c0: fatty-acid--CoA ligase (decanoate), peroxisomal | ATP-c0 + CoA-c0 + Decanoate => PPi-c0 + H+-c0 + AMP-c0 + Decanoyl-CoA-c0 | cytosol | 6.2.1.3 | NZ_KI912532_1_2278586_2280244 or NZ_KI912532_1_615450_613840 | -

Genes: NZ_KI912532_1_2278586_2280244, NZ_KI912532_1_615450_613840